AGORA2 Cutibacterium acnes HL087PA3: Cell wall biosynthesis
Organism: Cutibacterium acnes HL087PA3
52 reactions and 28 genes.

reaction | equation | compartment | EC | gene rule | PMID
ADDGAL: dTDP-4-amino-4,6-dideoxy-D-glucose ammonia-lyase(dTDP-3-oxo-4,6-dideoxy-D-glucose-forming) | dTDP-4-amino-4,6-dideoxy-D-galactose ⇌ dTDP-3-oxo-4,6-dideoxy-D-glucose + Ammonium | cytosol | - | HMPREF9581_RS12820 | -
CDPEAS: R07384 | CMP + 2 H+ + Plasmenylethanolamine ⇌ 1-Alkenyl-2-acylglycerol + CDP-ethanolamine(1-) | cytosol | - | WP_002520392.1 or HMPREF9581_RS00970 | -
CDPGLYCGPT: CDP-glycerol polyglycerophosphate glycerophosphotransferase | N-Acetyl-beta-D-mannosaminyl-1,4-N-acetyl-D- glucosaminyldiphosphoundecaprenol + 45 CDPglycerol ⇌ 45 CMP + 45 H+ + Prenol-45n teichoic acid | cytosol | - | - | -
ALAPGPL: D-alanine-polyphosphoribitol ligase | 45 D-alanine + 45 ATP + Prenol-45n teichoic acid → 45 AMP + 45 H2O + 45 Diphosphate + Prenol-45n teichoic acid-alanine substituted | cytosol | - | - | -
TECAAE: Teichoic acid D-alanine substituted export | Peptidoglycan polymer (n-1 subunits) + Prenol-45n teichoic acid-alanine substituted ⇌ glycerol teichoic acid (n=45), linked, D-ala substituted + Undecaprenyl phosphate | cytosol | - | - | -
ACGAMT: UDP-N-acetylglucosamine:undecaprenylphosphate N-acetylglucosamine -1-phosphate transferase | UDP-N-acetyl-alpha-D-glucosamine(2-) + Undecaprenyl phosphate → UMP + Undecaprenyl diphospho N-acetyl-glucosamine | cytosol | 2.7.8.33 | HMPREF9581_RS03300 | -
TECA4S: Minor teichoic acid synthesis (n=30) | H2O + 30 UDP-N-acetyl-D-galactosamine(2-) + 30 UDPglucose ⇌ minor teichoic acid (acetylgalactosamine glucose phosphate, n=30) + 30 UDP + 30 UMP | cytosol | - | - | -
PAPPT2: phospho-N-acetylmuramoyl-pentapeptide-transferase (gamma-glutamate) | UDP-N-acetylmuramoyl-L-alanyl-gamma-D-glutamyl-L-lysyl-D-alanyl-D-alanine + Undecaprenyl phosphate → Undecaprenyl-diphospho-N-acetylmuramoyl-L-alanyl-gamma-D-glutamyl-L-lysyl-D-alanyl-D-alanine + UMP | cytosol | 2.7.8.13 | HMPREF9581_RS00970 or WP_002520392.1 | -
UAGPT2: UDP-N-acetylglucosamine-N-acetylmuramyl-(pentapeptide)pyrophosphoryl-undecaprenol N-acetylglucosamine transferase | Undecaprenyl-diphospho-N-acetylmuramoyl-L-alanyl-gamma-D-glutamyl-L-lysyl-D-alanyl-D-alanine + UDP-N-acetyl-alpha-D-glucosamine(2-) → H+ + Undecaprenyl-diphospho-N-acetylmuramoyl-(N-acetylglucosamine)-L-alanyl-gamma-D-glutamyl-L-lysyl-D-alanyl-D-alanine + UDP | cytosol | 2.4.1.227 | (HMPREF9581_RS00985 or WP_002515244.1) or WP_002524973.1 | -
GLNSP2: glutamine synthetase (uaaGgla) | ATP + Ammonium + Undecaprenyl-diphospho-N-acetylmuramoyl-(N-acetylglucosamine)-L-alanyl-gamma-D-glutamyl-L-lysyl-D-alanyl-D-alanine → ADP + H+ + phosphate + Undecaprenyl-diphospho-N-acetylmuramoyl-(N-acetylglucosamine)-L-alanyl-D-isoglutaminyl-L-lysyl-D-alanyl-D-alanine | cytosol | 6.3.1.2 | HMPREF9581_RS00565 or HMPREF9581_RS00530 | -
PAPPT3: phospho-N-acetylmuramoyl-pentapeptide-transferase (meso-2,6-diaminopimelate) | Undecaprenyl phosphate + UDP-N-acetylmuramoyl-L-alanyl-D-glutamyl-meso-2,6-diaminopimeloyl-D-alanyl-D-alanine → Undecaprenyl-diphospho-N-acetylmuramoyl-L-alanyl-D-glutamyl-meso-2,6-diaminopimeloyl-D-alanyl-D-alanine + UMP | cytosol | 2.7.8.13 | HMPREF9581_RS00970 or WP_002520392.1 | -
UAGPT3: UDP-N-acetylglucosamine-N-acetylmuramyl-(pentapeptide)pyrophosphoryl-undecaprenol N-acetylglucosamine transferase | UDP-N-acetyl-alpha-D-glucosamine(2-) + Undecaprenyl-diphospho-N-acetylmuramoyl-L-alanyl-D-glutamyl-meso-2,6-diaminopimeloyl-D-alanyl-D-alanine → H+ + Undecaprenyl-diphospho-N-acetylmuramoyl-(N-acetylglucosamine)-L-ala-D-glu-meso-2,6-diaminopimeloyl-D-ala-D-ala + UDP | cytosol | 2.4.1.227 | (WP_002515244.1 or HMPREF9581_RS00985) or WP_002524973.1 | -
GLNSP3: glutamine synthetase (uaagmda) | ATP + Ammonium + Undecaprenyl-diphospho-N-acetylmuramoyl-(N-acetylglucosamine)-L-ala-D-glu-meso-2,6-diaminopimeloyl-D-ala-D-ala → ADP + H+ + phosphate + Undecaprenyl-diphospho-N-acetylmuramoyl-(N-acetylglucosamine)-L-alanyl-D-glutaminyl-meso-2,6-diaminopimeloyl-D-alanyl-D-alanine | cytosol | 6.3.1.2 | HMPREF9581_RS00530 or HMPREF9581_RS00565 | -
PEPGLY: Peptidoglycan subunit synthesis | Peptidoglycan polymer (n-1 subunits) + H+ + Undecaprenyl-diphospho-N-acetylmuramoyl-(N-acetylglucosamine)-L-ala-D-glu-meso-2,6-diaminopimeloyl-D-ala-D-ala → Peptidoglycan polymer (n subunits) + CO2 + Undecaprenyl diphosphate | cytosol | - | HMPREF9581_RS10490 or HMPREF9581_RS08855 or HMPREF9581_RS08860 | -
UDCPDP: undecaprenyl-diphosphatase | H2O + Undecaprenyl diphosphate → H+ + phosphate + Undecaprenyl phosphate | cytosol | 3.6.1.27 | HMPREF9581_RS10095 or WP_002516473.1 | -
TECAGE: Teichoic acid glucose substituted export | Peptidoglycan polymer (n-1 subunits) + Prenol-45n teichoic acid-glucose substituted ⇌ glycerol teichoic acid (n=45), linked, glucose substituted + Undecaprenyl phosphate | cytosol | - | - | -
TECAUE: Teichoic acid unsubstituted export | Peptidoglycan polymer (n-1 subunits) + Prenol-45n teichoic acid ⇌ glycerol teichoic acid (n=45), linked, unsubstituted + Undecaprenyl phosphate | cytosol | - | - | -
PGPGT: Polyglycerol-phosphate alpha-glucosyltransferase | Prenol-45n teichoic acid + 45 UDPglucose ⇌ 45 H+ + Prenol-45n teichoic acid-glucose substituted + 45 UDP | cytosol | - | - | -
ETHAAL: Ethanolamine ammonia-lyase | Ethanolamine → Acetaldehyde + Ammonium | cytosol | 4.3.1.7 | WP_002524426.1 or HMPREF9581_RS11190 | -
G1PACT: glucosamine-1-phosphate N-acetyltransferase | Acetyl-CoA + D-Glucosamine 1-phosphate → N-Acetyl-D-glucosamine 1-phosphate + CoA + H+ | cytosol | 2.3.1.157 | 765083.3.2082_5_4.peg or 765083.3.936_5_4.peg | -
GLNSP1: glutamine synthetase (uaaAgld) | ATP + Ammonium + Undecaprenyl-diphospho-N-acetylmuramoyl-(N-acetylglucosamine)-L-alanyl-D-glutamyl-L-lysyl-D-alanyl-D-alanine → ADP + H+ + phosphate + Undecaprenyl-diphospho-N-acetylmuramoyl-(N-acetylglucosamine)-L-alanyl-D-glutaminyl-L-lysyl-D-alanyl-D-alanine | cytosol | 6.3.1.2 | HMPREF9581_RS00565 or HMPREF9581_RS00530 | -
IHDUDPMG: isoheptadecanoyl-UDP-glucosyltransferase (monoglucosyl) | 1,2-Diisoheptadecanoyl-sn-glycerol + UDPglucose ⇌ H+ + Monoglucosyl-1,2 diisoheptadecanoylglycerol + UDP | cytosol | - | - | -
IHDUDPG: isoheptadecanoyl-UDP-glucosyltransferase (diglucosyl) | Monoglucosyl-1,2 diisoheptadecanoylglycerol + UDPglucose ⇌ Diglucosyl-1,2 diisoheptadecanoylglycerol + H+ + UDP | cytosol | - | - | -
TECA1SI17: isoheptadecanoyl-lipoteichoic acid synthesis (n=24), linked, unsubstituted | 24 CDPglycerol + Diglucosyl-1,2 diisoheptadecanoylglycerol ⇌ 24 CMP + 24 H+ + Isoheptadecanoyllipoteichoic acid (n=24), linked, unsubstituted | cytosol | 2.7.8.12 | - | -
TECA2SI17: Isoheptadecanoyl-lipoteichoic acid synthesis n=24 linked glucose substituted | Isoheptadecanoyllipoteichoic acid (n=24), linked, unsubstituted + 24 UDPglucose ⇌ 24 H+ + Isoheptadecanoyllipoteichoic acid (n=24), linked, glucose substituted + 24 UDP | cytosol | - | - | -
TECA3SI17: Isoheptadecanoyl-lipoteichoic acid synthesis n=24 unlinked D-alanine substituted | 24 D-alanine + 24 ATP + Isoheptadecanoyllipoteichoic acid (n=24), linked, unsubstituted → 24 AMP + 24 H2O + Isoheptadecanoyllipoteichoic acid (n=24), linked, D-alanine substituted + 24 Diphosphate | cytosol | - | - | -
TECA5SI17: isoheptadecanoyl-lipoteichoic acid synthesis (n=24), linked, N-acetylglucosamine substituted | Isoheptadecanoyllipoteichoic acid (n=24), linked, unsubstituted + 24 UDP-N-acetyl-alpha-D-glucosamine(2-) ⇌ 24 H+ + Isoheptadecanoyllipoteichoic acid (n=24), linked, N-acetyl-D-glucosamine + 24 UDP | cytosol | 2.7.8.- | HMPREF9581_RS03300 | -
PGAMT: phosphoglucosamine mutase | D-Glucosamine 1-phosphate ⇌ D-Glucosamine 6-phosphate | cytosol | 5.4.2.10 | 765083.3.1544_3.peg | -
SUDPMGT: Stearoyl-UDP-glucosyltransferase monoglucosyl | 1,2-Diacyl-sn-glycerol (dioctadecanoyl, n-C18:0) + UDPglucose → H+ + Monoglucosyl-1,2 distearoylglycerol + UDP | cytosol | - | - | -
SUDPDGT: Stearoyl-UDP-glucosyltransferase diglucosyl | Monoglucosyl-1,2 distearoylglycerol + UDPglucose → Diglucosyl-1,2 distearoylglycerol + H+ + UDP | cytosol | - | - | -
TECA1S180: stearoyl-lipoteichoic acid synthesis (n=24), linked, unsubstituted | 24 CDPglycerol + Diglucosyl-1,2 distearoylglycerol ⇌ 24 CMP + 24 H+ + Stearoyllipoteichoic acid (n=24), linked, unsubstituted | cytosol | 2.7.8.12 | - | -
TECA2S180: Stearoyl-lipoteichoic acsd synthesis n=24 linked glucose substituted | Stearoyllipoteichoic acid (n=24), linked, unsubstituted + 24 UDPglucose ⇌ 24 H+ + Stearoyllipoteichoic acid (n=24), linked, glucose substituted + 24 UDP | cytosol | - | - | -
TECA3S180: Stearoyl-lipoteichoic acid synthesis n=24 unlinked D-alanine substituted | 24 D-alanine + 24 ATP + Stearoyllipoteichoic acid (n=24), linked, unsubstituted → 24 AMP + 24 H2O + 24 Diphosphate + Stearoyllipoteichoic acid (n=24), linked, D-alanine substituted | cytosol | - | - | -
TECA5S180: stearoyl-lipoteichoic acid synthesis (n=24), linked, N-acetylglucosamine substituted | Stearoyllipoteichoic acid (n=24), linked, unsubstituted + 24 UDP-N-acetyl-alpha-D-glucosamine(2-) ⇌ 24 H+ + Stearoyllipoteichoic acid (n=24), linked, N-acetyl-D-glucosamine + 24 UDP | cytosol | 2.7.8.- | HMPREF9581_RS03300 | -
TECA1SAI17: anteisoheptadecanoyl-lipoteichoic acid synthesis (n=24), linked, unsubstituted | 24 CDPglycerol + Diglucosyl-1,2 dianteisoheptadecanoylglycerol ⇌ Anteisoheptadecanoyllipoteichoic acid (n=24), linked, unsubstituted + 24 CMP + 24 H+ | cytosol | 2.7.8.12 | - | -
TECA2SAI17: Anteisoheptadecanoyl-lipoteichoic acid synthesis n=24 linked glucose substituted | Anteisoheptadecanoyllipoteichoic acid (n=24), linked, unsubstituted + 24 UDPglucose ⇌ Anteisoheptadecanoyllipoteichoic acid (n=24), linked, glucose substituted + 24 H+ + 24 UDP | cytosol | - | - | -
TECA3SAI17: Anteisoheptadecanoyl-lipoteichoic acid synthesis n=24 unlinked D-alanine substituted | Anteisoheptadecanoyllipoteichoic acid (n=24), linked, unsubstituted + 24 D-alanine + 24 ATP → Anteisoheptadecanoyllipoteichoic acid (n=24), linked, D-alanine substituted + 24 AMP + 24 H2O + 24 Diphosphate | cytosol | - | - | -
TECA5SAI17: anteisoheptadecanoyl-lipoteichoic acid synthesis (n=24), linked, N-acetylglucosamine substituted | Anteisoheptadecanoyllipoteichoic acid (n=24), linked, unsubstituted + 24 UDP-N-acetyl-alpha-D-glucosamine(2-) ⇌ Anteisoheptadecanoyllipoteichoic acid (n=24), linked, N-acetyl-D-glucosamine + 24 H+ + 24 UDP | cytosol | 2.7.8.- | HMPREF9581_RS03300 | -
TECA5S140: myristoyl-lipoteichoic acid synthesis (n=24), linked, N-acetylglucosamine substituted | Myristoyllipoteichoic acid (n=24), linked, unsubstituted + 24 UDP-N-acetyl-alpha-D-glucosamine(2-) ⇌ 24 H+ + Myristoyllipoteichoic acid (n=24), linked, N-acetyl-D-glucosamine + 24 UDP | cytosol | 2.7.8.- | HMPREF9581_RS03300 | -
TECA5S160: palmitoyl-lipoteichoic acid synthesis (n=24), linked, N-acetylglucosamine substituted | Palmitoyllipoteichoic acid (n=24), linked, unsubstituted + 24 UDP-N-acetyl-alpha-D-glucosamine(2-) ⇌ 24 H+ + Palmitoyllipoteichoic acid (n=24), linked, N-acetyl-D-glucosamine + 24 UDP | cytosol | 2.7.8.- | HMPREF9581_RS03300 | -
TECA5SAI15: anteisopentadecanoyl-lipoteichoic acid synthesis (n=24), linked, N-acetylglucosamine substituted | Anteisopentadecanoyllipoteichoic acid (n=24), linked, unsubstituted + 24 UDP-N-acetyl-alpha-D-glucosamine(2-) ⇌ Anteisopentadecanoyllipoteichoic acid (n=24), linked, N-acetyl-D-glucosamine + 24 H+ + 24 UDP | cytosol | 2.7.8.- | HMPREF9581_RS03300 | -
TECA5SI14: isotetradecanoyl-lipoteichoic acid synthesis (n=24), linked, N-acetylglucosamine substituted | Isotetradecanoyllipoteichoic acid (n=24), linked, unsubstituted + 24 UDP-N-acetyl-alpha-D-glucosamine(2-) ⇌ 24 H+ + Isotetradecanoyllipoteichoic acid (n=24), linked, N-acetyl-D-glucosamine + 24 UDP | cytosol | 2.7.8.- | HMPREF9581_RS03300 | -
TECA5SI15: isopentadecanoyl-lipoteichoic acid synthesis (n=24), linked, N-acetylglucosamine substituted | Isopentadecanoyllipoteichoic acid (n=24), linked, unsubstituted + 24 UDP-N-acetyl-alpha-D-glucosamine(2-) ⇌ 24 H+ + Isopentadecanoyllipoteichoic acid (n=24), linked, N-acetyl-D-glucosamine + 24 UDP | cytosol | 2.7.8.- | HMPREF9581_RS03300 | -
TECA5SI16: isohexadecanoyl-lipoteichoic acid synthesis (n=24), linked, N-acetylglucosamine substituted | Isohexadecanoyllipoteichoic acid (n=24), linked, unsubstituted + 24 UDP-N-acetyl-alpha-D-glucosamine(2-) ⇌ 24 H+ + Isohexadecanoyllipoteichoic acid (n=24), linked, N-acetyl-D-glucosamine + 24 UDP | cytosol | 2.7.8.- | HMPREF9581_RS03300 | -
UAPGR: UDP-N-acetylenolpyruvoylglucosamine reductase | H+ + NADPH + UDP-N-acetyl-3-O-(1-carboxyvinyl)-D-glucosamine → NADP+ + UDP-N-acetylmuramate | cytosol | 1.1.1.158 | HMPREF9581_RS05570 or WP_002516000.1 | -
UAMAS: UDP-N-acetylmuramoyl-L-alanine synthetase | L-alanine + ATP + UDP-N-acetylmuramate → ADP + H+ + phosphate + UDP-N-acetylmuramoyl-L-alanine | cytosol | 6.3.2.8 | HMPREF9581_RS00990 or WP_002515672.1 | -
UAMAGS: UDP-N-acetylmuramoyl-L-alanyl-D-glutamate synthetase | ATP + D-Glutamate + UDP-N-acetylmuramoyl-L-alanine → ADP + H+ + phosphate + UDP-N-acetylmuramoyl-L-alanyl-D-glutamate | cytosol | 6.3.2.9 | HMPREF9581_RS00975 | -
AMAGLL: UDP-N-acetylmuramoyl-L-alanyl-D-glutamate:L-lysine ligase | ATP + L-lysine + UDP-N-acetylmuramoyl-L-alanyl-D-glutamate ⇌ ADP + H+ + phosphate + UDP-N-acetylmuramoyl-L-alanyl-alpha-D-glutamyl-L-lysine | cytosol | - | HMPREF9581_RS07185 or WP_002517401.1 | -
UAAGDS: UDP-N-acetylmuramoyl-L-alanyl-D-glutamyl-meso-2,6-diaminopimelate synthetase | meso-2,6-Diaminoheptanedioate + ATP + UDP-N-acetylmuramoyl-L-alanyl-D-glutamate → ADP + H+ + phosphate + UDP-N-acetylmuramoyl-L-alanyl-D-gamma-glutamyl-meso-2,6-diaminopimelate | cytosol | 6.3.2.13 | HMPREF9581_RS00960 | -
UGMDDS: UDP-N-acetylmuramoyl-L-alanyl-D-glutamyl-meso-2,6-diaminopimeloyl-D-alanyl-D-alanine synthetase | D-Alanyl-D-alanine + ATP + UDP-N-acetylmuramoyl-L-alanyl-D-gamma-glutamyl-meso-2,6-diaminopimelate → ADP + H+ + phosphate + UDP-N-acetylmuramoyl-L-alanyl-D-glutamyl-meso-2,6-diaminopimeloyl-D-alanyl-D-alanine | cytosol | 6.3.2.15 | - | -
UDCPDPS: Undecaprenyl diphosphate synthase | Farnesyl diphosphate + 8 Isopentenyl diphosphate → 8 Diphosphate + Undecaprenyl diphosphate | cytosol | 2.5.1.31 | - | -
URFGTT | 2-Octaprenyl-6-methoxy-1,4-benzoquinone + S-Adenosyl-L-methionine → 2-Octaprenyl-3-methyl-6-methoxy-1,4-benzoquinone + S-Adenosyl-L-homocysteine + H+ | cytosol | 2.1.1.- | 765083.3.1435_13.peg | -

Genes: HMPREF9581_RS03300, HMPREF9581_RS12820, HMPREF9581_RS07185, WP_002517401.1, WP_002520392.1, HMPREF9581_RS00970, WP_002524426.1, HMPREF9581_RS11190, 765083.3.2082_5_4.peg, 765083.3.936_5_4.peg, HMPREF9581_RS00565, HMPREF9581_RS00530, HMPREF9581_RS10490, HMPREF9581_RS08855, HMPREF9581_RS08860, 765083.3.1544_3.peg, HMPREF9581_RS00960, HMPREF9581_RS00985, WP_002515244.1, WP_002524973.1, HMPREF9581_RS00975, HMPREF9581_RS00990, WP_002515672.1, HMPREF9581_RS05570, WP_002516000.1, HMPREF9581_RS10095, WP_002516473.1, 765083.3.1435_13.peg